Reactions with no subsystem in Salmonella enterica subsp enterica serovar Montevideo str IA 2010008286
Subsystem of AGORA2 Salmonella enterica subsp enterica serovar Montevideo str IA 2010008286, a genome-scale metabolic model of Salmonella enterica subsp enterica serovar Montevideo str IA 2010008286, version 2.01. It holds 31 reactions and 18 genes.

1. ATP synthase (four protons for one ATP), periplasmatic
   ADP [cytosol] + 4 H+ [periplasm] + phosphate [cytosol] -> ATP [cytosol] + H2O [cytosol] + 3 H+ [cytosol]

2. cytochrome oxidase bd (ubiquinol-8: 2 protons), periplasmatic
   2 H+ [cytosol] + 0.5 O2 [cytosol] + Ubiquinol-8 [cytosol] -> H2O [cytosol] + 2 H+ [periplasm] + Ubiquinone-8 [cytosol]

3. formate dehydrogenase (quinone-8: 2 protons), periplasmatic
   Formate [cytosol] + 3 H+ [cytosol] + Ubiquinone-8 [cytosol] -> CO2 [cytosol] + 2 H+ [periplasm] + Ubiquinol-8 [cytosol]

4. frdo, EC 1.18.1.2
   Reduced ferredoxin + NADP+ -> Oxidized ferredoxin + H+ + NADPH  (cytosol)
   Genes: SEEM8286_RS36885

5. hydrogenase (ubiquinone-8: 2 protons), periplasmatic
   Hydrogen [cytosol] + 2 H+ [cytosol] + Ubiquinone-8 [cytosol] -> 2 H+ [periplasm] + Ubiquinol-8 [cytosol]

6. NADH dehydrogenase (ubiquinone-8 ), EC 1.6.5.3
   H+ + NADH + Ubiquinone-8 -> NAD+ + Ubiquinol-8  (cytosol)
   Genes: SEEM8286_RS40090

7. NADH dehydrogenase (ubiquinone-8 & 3.5 protons), periplasmatic
   4.5 H+ [cytosol] + NADH [cytosol] + Ubiquinone-8 [cytosol] -> 3.5 H+ [periplasm] + NAD+ [cytosol] + Ubiquinol-8 [cytosol]

8. Nitrate reductase (Ubiquinol-8), periplasmatic
   2 H+ [cytosol] + Nitrate [cytosol] + Ubiquinol-8 [cytosol] -> H2O [cytosol] + 2 H+ [periplasm] + Nitrite [cytosol] + Ubiquinone-8 [cytosol]

9. nitrite Reductase (NADH), EC 1.7.1.15
   5 H+ + 3 NADH + Nitrite -> 2 H2O + 3 NAD+ + Ammonium  (cytosol)
   Genes: 882868.3.1829_50.peg

10. Nitrite reductase (NADP), EC 1.7.1.4
   5 H+ + 3 NADPH + Nitrite -> 2 H2O + 3 NADP+ + Ammonium  (cytosol)
   Genes: 882868.3.1829_50.peg

11. Cytochrome c nitrite reductase, EC 1.7.2.2
   6 Ferricytochrome c + 2 H2O + Ammonium <-> 6 Ferrocytochrome C + 8 H+ + Nitrite  (cytosol)
   Genes: SEEM8286_RS24005

12. Respiratory nitrate reductase, periplasmic (Ubiquinol), periplasmatic
   Nitrate [periplasm] + Ubiquinol-8 [cytosol] -> H2O [periplasm] + Nitrite [periplasm] + Ubiquinone-8 [cytosol]

13. Ammonia-forming cytochrome c nitrite reductase, periplasmic (Menaquinol), periplasmatic
   2 H+ [periplasm] + 3 Menaquinol 8 [cytosol] + Nitrite [periplasm] -> 2 H2O [periplasm] + 3 Menaquinone 8 [cytosol] + Ammonium [periplasm]

14. Hydrogenase (menaquinone8: 2 protons), periplasmatic
   Hydrogen [cytosol] + 2 H+ [cytosol] + Menaquinone 8 [cytosol] -> 2 H+ [periplasm] + Menaquinol 8 [cytosol]

15. Cytochrome oxidase, proton pump (Menaquinol), periplasmatic
   4 H+ [cytosol] + Menaquinol 8 [cytosol] + 0.5 O2 [cytosol] -> H2O [cytosol] + 4 H+ [periplasm] + Menaquinone 8 [cytosol]

16. NADH dehydrogenase (menaquinone-8 & 0 protons), EC 1.6.5.3
   H+ + Menaquinone 8 + NADH -> Menaquinol 8 + NAD+  (cytosol)
   Genes: SEEM8286_RS40090

17. cytochrome oxidase bd (menaquinol-8: 2 protons), periplasmatic
   2 H+ [cytosol] + Menaquinol 8 [cytosol] + 0.5 O2 [cytosol] -> H2O [cytosol] + 2 H+ [periplasm] + Menaquinone 8 [cytosol]

18. bio1
   0.0030965 10-Formyltetrahydrofolate + 0.0030965 2-Demethylmenaquinone 8 + 0.0030965 5-Methyltetrahydrofolate + 0.0030965 acyl carrier protein + 0.025011 Peptidoglycan polymer (n subunits) + 0.0030965 Adenosylcobalamin + 0.42793 L-alanine + 0.0030965 S-Adenosyl-L-methionine + 0.2467 L-arginine + 0.20083 L-asparagine + 0.20083 L-aspartate + 40.1102 ATP + 0.0030965 calcium(2+) + 0.0030965 Chloride + 0.010648 cardiolipin (tetraoctadecanoyl, n-C18:0) + 0.010648 cardiolipin (14-methyl-hexadecanoyl, anteiso-C17) + 0.010648 cardiolipin (15-methyl-hexadecanoyl, iso-C17) + 0.0030965 CoA + 0.0030965 Co2+ + 0.025011 core oligosaccharide lipid A + 0.084104 CTP + 0.0030965 Cu2+ + 0.076147 L-cysteine + 0.015315 dATP + 0.016725 dCTP + 0.016725 dGTP + DNA replication + 0.02504 dTDP-L-rhamnose + 0.015315 dTTP + 0.0030965 FAD + 0.0030965 Fe2+ + 0.0030965 Fe3+ + 0.21909 L-glutamine + 0.21909 L-glutamate + 0.50987 Glycine + 0.0030965 Reduced glutathione + 0.13541 GTP + 35.5403 H2O + 0.079264 L-histidine + 0.2418 L-isoleucine + 0.0030965 potassium + 0.02504 KDO(2)-lipid IV(A) with laurate + 0.37539 L-leucine + 0.28544 L-lysine + 0.1278 L-methionine + 0.0030965 magnesium + 0.0030965 Mn2+ + 0.0030965 Menaquinone 8 + 0.0030965 NAD+ + 0.0030965 NADP+ + 0.010648 phosphatidylethanolamine (dioctadecanoyl, n-C18:0) + 0.010648 Phosphatidylethanolamine (14-methyl-hexadecanoyl, anteiso-C17) + 0.010648 Phosphatidylethanolamine (15-methyl-hexadecanoyl, iso-C17) + 0.010648 Phosphatidylglycerol (dioctadecanoyl, n-C18:0) + 0.010648 Phosphatidylglycerol (14-methyl-hexadecanoyl, anteiso-C17) + 0.010648 Phosphatidylglycerol (15-methyl-hexadecanoyl, iso-C17) + 0.15452 L-phenylalanine + 0.0030965 Protoheme + 0.18435 L-proline + Protein biosynthesis + 0.0030965 Putrescine + 0.0030965 Pyridoxal 5-phosphate + 0.0030965 Ubiquinone-8 + 0.0030965 Riboflavin + RNA transcription + 0.17946 L-serine + 0.0030965 Siroheme + 0.0030965 sulfate + 0.0030965 Spermidine + 0.0030965 5,6,7,8-Tetrahydrofolate + 0.0030965 Thiamine diphosphate + 0.21107 L-threonine + 0.047202 L-tryptophan + 0.12068 L-tyrosine + 0.025011 Undecaprenyl diphosphate + 0.090832 UTP + 0.35223 L-valine + 0.0030965 Zinc -> 0.025011 Peptidoglycan polymer (n-1 subunits) + 40 ADP + 0.0030965 apoprotein + Produced biomass + 0.0030965 Cobinamide + 0.0030965 5,6-Dimethylbenzimidazole + 40 H+ + 39.9969 phosphate + 0.4846 Diphosphate  (cytosol)

19. Dimethyl sulfoxide reductase (Menaquinol 8), EC 1.8.5.3
   Dimethyl sulfoxide + Menaquinol 8 -> Dimethyl sulfide + H2O + Menaquinone 8  (cytosol)
   Genes: (SEEM8286_RS34995 or SEEM8286_RS39110 or SEEM8286_RS24155) and (SEEM8286_RS34990 or SEEM8286_RS24150) and (SEEM8286_RS39100 or SEEM8286_RS34985 or SEEM8286_RS24145)

20. Dimethyl sulfoxide reductase (Menaquinol), periplasmatic
   Dimethyl sulfoxide [periplasm] + Menaquinol 8 [cytosol] -> Dimethyl sulfide [periplasm] + H2O [periplasm] + Menaquinone 8 [cytosol]

21. Nitrate reductase (Menaquinol-8), periplasmatic
   2 H+ [cytosol] + Menaquinol 8 [cytosol] + Nitrate [cytosol] -> H2O [cytosol] + 2 H+ [periplasm] + Menaquinone 8 [cytosol] + Nitrite [cytosol]

22. Respiratory nitrate reductase, periplasmic (Menaquinol), periplasmatic
   Menaquinol 8 [cytosol] + Nitrate [periplasm] -> H2O [periplasm] + Menaquinone 8 [cytosol] + Nitrite [periplasm]

23. Ammonia-forming cytochrome c nitrite reductase, periplasmic (Ubiquinol), periplasmatic
   2 H+ [periplasm] + Nitrite [periplasm] + 3 Ubiquinol-8 [cytosol] -> 2 H2O [periplasm] + Ammonium [periplasm] + 3 Ubiquinone-8 [cytosol]

24. Trimethylamine N-oxide reductase (menaquinol 8), EC 1.6.6.9
   H+ + Menaquinol 8 + Trimethylamine N-oxide -> H2O + Menaquinone 8 + trimethylamine  (cytosol)
   Genes: (SEEM8286_RS39100 or SEEM8286_RS34985 or SEEM8286_RS24145) and (SEEM8286_RS34990 or SEEM8286_RS24150) and (SEEM8286_RS34995 or SEEM8286_RS39110 or SEEM8286_RS24155)

25. Trimethylamine N-oxide reductase menaquinol 8 (extracellular) irreversible, periplasmatic
   H+ [periplasm] + Menaquinol 8 [cytosol] + Trimethylamine N-oxide [periplasm] -> H2O [periplasm] + Menaquinone 8 [cytosol] + trimethylamine [periplasm]

26. Trimethylamine N-oxide reductase demethylmenaquinol 8 (extracellular), periplasmatic
   2-Demethylmenaquinol 8 [cytosol] + H+ [periplasm] + Trimethylamine N-oxide [periplasm] <-> 2-Demethylmenaquinone 8 [cytosol] + H2O [periplasm] + trimethylamine [periplasm]

27. Hydrogenase (Demethylmenaquinone-8: 2 protons), EC 1.12.99.6
   2-Demethylmenaquinone 8 + Hydrogen -> 2-Demethylmenaquinol 8  (cytosol)
   Genes: (SEEM8286_RS43135 or SEEM8286_RS41750 or SEEM8286_RS28025) and (SEEM8286_RS41745 or SEEM8286_RS28040 or SEEM8286_RS43140)

28. Dimethyl sulfoxide reductase (Demethylmenaquinol 8), EC 1.8.5.3
   2-Demethylmenaquinol 8 + Dimethyl sulfoxide -> 2-Demethylmenaquinone 8 + Dimethyl sulfide + H2O  (cytosol)
   Genes: (SEEM8286_RS34990 or SEEM8286_RS24150) and (SEEM8286_RS24155 or SEEM8286_RS39110 or SEEM8286_RS34995) and (SEEM8286_RS39100 or SEEM8286_RS34985 or SEEM8286_RS24145)

29. NADH dehydrogenase (demethylmenaquinone-8 & 0 protons), EC 1.6.5.3
   2-Demethylmenaquinone 8 + H+ + NADH -> 2-Demethylmenaquinol 8 + NAD+  (cytosol)
   Genes: SEEM8286_RS40090

30. Dimethyl sulfoxide reductase (2-demethylmenaquinone), periplasmatic
   2-Demethylmenaquinol 8 [cytosol] + Dimethyl sulfoxide [periplasm] -> 2-Demethylmenaquinone 8 [cytosol] + Dimethyl sulfide [periplasm] + H2O [periplasm]

31. Trimethylamine N-oxide reductase (demethylmenaquinol 8), EC 1.6.6.9
   2-Demethylmenaquinol 8 + H+ + Trimethylamine N-oxide -> 2-Demethylmenaquinone 8 + H2O + trimethylamine  (cytosol)
   Genes: (SEEM8286_RS24145 or SEEM8286_RS34985 or SEEM8286_RS39100) and (SEEM8286_RS24150 or SEEM8286_RS34990) and (SEEM8286_RS34995 or SEEM8286_RS39110 or SEEM8286_RS24155)